De Novo Triacylglycerol Biosynthesis TG(18:2(9Z,12Z)/18:4(6Z,9Z,12Z,15Z)/22:5(4Z,7Z,10Z,13Z,16Z)) (SMP0090724, PW091744)

Organism: Rattus norvegicus
Category: Metabolic

Description
A triglyceride (TG, triacylglycerol, TAG, or triacylglyceride) is an ester derived from glycerol and three fatty acids. Triglycerides are the main constituents of body fat in humans and other animals, as well as vegetable fat. They are also present in the blood to enable the bidirectional transference of adipose fat and blood glucose from the liver, and are a major component of human skin oils (Wikipedia). De novo biosynthesis of triglycerides is also known as the phosphatidic acid pathway, and it is mainly associated with the liver and adipose tissue. All membrane-localized enzymes are coloured dark green in the image. First, dihydroxyacetone phosphate (or glycerone phosphate) from glycolysis is used by the cytosolic enzyme glycerol-3-phosphate dehydrogenase [NAD(+)] to synthesize sn-glycerol 3-phosphate. Second, the mitochondrial outer membrane enzyme glycerol-3-phosphate acyltransferase esterifies an acyl-group to the sn-1 position of sn-glycerol 3-phosphate to form 1-acyl-sn-glycerol 3-phosphate (lysophosphatidic acid or LPA). The next three steps are localized to the endoplasmic reticulum membrane. The enzyme 1-acyl-sn-glycerol-3-phosphate acyltransferase converts LPA into phosphatidic acid (1,2-diacyl-sn-glycerol 3-phosphate) by esterifying an acyl-group to the sn-2 position of the glycerol backbone. Next, magnesium-dependent phosphatidate phosphatase catalyzes the conversion of phosphatidic acid into diacylglycerol. Last, the enzyme diacylglycerol O-acyltransferase synthesizes triacylglycerol from diacylglycerol and a fatty acyl-CoA.

Reactions and transport
1. NADH + Dihydroxyacetone phosphate + Hydrogen Ion => NAD + Glycerol 3-phosphate; enzyme: Glycerol-3-phosphate dehydrogenase [NAD(+)], cytoplasmic (Gpd1l)
2. Linoleoyl-CoA + Glycerol 3-phosphate => Coenzyme A + LPA(18:2(9Z,12Z)/0:0); enzyme: Glycerol-3-phosphate acyltransferase 2, mitochondrial (Gpat2)
3. Transport: LPA(18:2(9Z,12Z)/0:0) [Mitochondrial Outer Membrane] => LPA(18:2(9Z,12Z)/0:0) [Endoplasmic Reticulum Membrane]
4. LPA(18:2(9Z,12Z)/0:0) + Stearidonoyl-CoA => Coenzyme A + PA(18:2(9Z,12Z)/18:4(6Z,9Z,12Z,15Z)); enzyme: 1-acylglycerol-3-phosphate O-acyltransferase 1
5. Water + PA(18:2(9Z,12Z)/18:4(6Z,9Z,12Z,15Z)) => DG(18:2(9Z,12Z)/18:4(6Z,9Z,12Z,15Z)/0:0) + Phosphate; enzyme: Lipin 2
6. DG(18:2(9Z,12Z)/18:4(6Z,9Z,12Z,15Z)/0:0) + Osbondoyl-CoA => Coenzyme A + TG(18:2(9Z,12Z)/18:4(6Z,9Z,12Z,15Z)/22:5(4Z,7Z,10Z,13Z,16Z)); enzyme: Diacylglycerol O-acyltransferase (Dgat1)

Linked pathways
Glycolysis via Dihydroxyacetone phosphate

Proteins
Glycerol-3-phosphate dehydrogenase [NAD(+)] (Gpd1l, D3ZAP9); Glycerol-3-phosphate acyltransferase 2, mitochondrial (Gpat2, D3ZI76); 1-acylglycerol-3-phosphate O-acyltransferase 1; Lipin 2; Diacylglycerol O-acyltransferase 1 (Dgat1, Q9ERM3)

Metabolites
Coenzyme A; DG(18:2(9Z,12Z)/18:4(6Z,9Z,12Z,15Z)/0:0); Dihydroxyacetone phosphate; Glycerol 3-phosphate; Hydrogen Ion; LPA(18:2(9Z,12Z)/0:0); Linoleoyl-CoA; NAD; NADH; Osbondoyl-CoA; PA(18:2(9Z,12Z)/18:4(6Z,9Z,12Z,15Z)); Phosphate; Stearidonoyl-CoA; TG(18:2(9Z,12Z)/18:4(6Z,9Z,12Z,15Z)/22:5(4Z,7Z,10Z,13Z,16Z)); Water